A KEGG organism pathway
Organism: Nocardioides coralli (Prokaryotes > Bacteria > Actinomycetota > Nocardioides) (part 4 of 7)
Genes are placed on KEGG's reference pathway by orthology. The organism may not use every step.

[Reaction sequence 54 (genes listed for only part of it)]
Step 5: (S)-Allantoin <=> Allantoate. (S)-Allantoin + H2O <=> Allantoate (R02425, EC 3.5.2.5). Catalysed by allantoinase: allB (K6T13_03980).
Step 6: Allantoate <=> Urea. Reaction R02422. No gene is listed for this step.

[Reaction sequence 55 (genes listed for only part of it)]
Step 1: Phenylacetic acid <=> Phenylacetyl-CoA. Reaction R02539. No gene is listed for this step.
Step 2: Phenylacetyl-CoA <=> 2-(1,2-Epoxy-1,2-dihydrophenyl)acetyl-CoA. Phenylacetyl-CoA + Oxygen + NADPH + H+ <=> 2-(1,2-Epoxy-1,2-dihydrophenyl)acetyl-CoA + H2O + NADP+ (R09838, EC 1.14.13.149). Catalysed by ring-1,2-phenylacetyl-CoA epoxidase subunit PaaA: paaA (K6T13_11200); ring-1,2-phenylacetyl-CoA epoxidase subunit PaaB: paaB (K6T13_11195); ring-1,2-phenylacetyl-CoA epoxidase subunit PaaC: paaC (K6T13_11190); ring-1,2-phenylacetyl-CoA epoxidase subunit PaaD: paaJ (K6T13_11185); ring-1,2-phenylacetyl-CoA epoxidase subunit PaaE: K6T13_11180.
Step 3: 2-(1,2-Epoxy-1,2-dihydrophenyl)acetyl-CoA <=> 2-Oxepin-2(3H)-ylideneacetyl-CoA (R09837, EC 5.3.3.18). Catalysed by 2-(1,2-epoxy-1,2-dihydrophenyl)acetyl-CoA isomerase: K6T13_13465.
Step 4: 2-Oxepin-2(3H)-ylideneacetyl-CoA <=> 3-Oxo-5,6-dehydrosuberyl-CoA semialdehyde. Reaction R09836. No gene is listed for this step.
Step 5: 3-Oxo-5,6-dehydrosuberyl-CoA semialdehyde <=> 3-Oxo-5,6-dehydrosuberyl-CoA. Reaction R09820. No gene is listed for this step.
Step 6: 3-Oxo-5,6-dehydrosuberyl-CoA <=> 5-Carboxy-2-pentenoyl-CoA. 3-Oxo-5,6-dehydrosuberyl-CoA + CoA <=> 5-Carboxy-2-pentenoyl-CoA + Acetyl-CoA (R09839, EC 2.3.1.223). Catalysed by 2-(1,2-epoxy-1,2-dihydrophenyl)acetyl-CoA isomerase: K6T13_13465.
Step 7: 5-Carboxy-2-pentenoyl-CoA <=> (3S)-3-Hydroxyadipyl-CoA. 5-Carboxy-2-pentenoyl-CoA + H2O <=> (3S)-3-Hydroxyadipyl-CoA (R06942, EC 4.2.1.17). Catalysed by enoyl-CoA hydratase: K6T13_05310, K6T13_06050; 3-hydroxyacyl-CoA dehydrogenase / enoyl-CoA hydratase / 3-hydroxybutyryl-CoA epimerase: K6T13_16635.
Step 8: (3S)-3-Hydroxyadipyl-CoA <=> 3-Oxoadipyl-CoA. (3S)-3-Hydroxyadipyl-CoA + NAD+ <=> 3-Oxoadipyl-CoA + NADH + H+ (R06941, EC 1.1.1.157, 1.1.1.35). Catalysed by 3-hydroxybutyryl-CoA dehydrogenase: K6T13_05910; 3-hydroxyacyl-CoA dehydrogenase / enoyl-CoA hydratase / 3-hydroxybutyryl-CoA epimerase: K6T13_16635.
Step 9: 3-Oxoadipyl-CoA <=> Succinyl-CoA. Reaction R00829. No gene is listed for this step.

[Reaction sequence 56 (genes listed for only part of it)]
Step 1: L-Tryptophan <=> L-Formylkynurenine. L-Tryptophan + Oxygen <=> L-Formylkynurenine (R00678, EC 1.13.11.11). Catalysed by tryptophan 2,3-dioxygenase: K6T13_08325.
Step 2: L-Formylkynurenine <=> L-Kynurenine. Reaction R01959. No gene is listed for this step.
Step 3: L-Kynurenine <=> 3-Hydroxy-L-kynurenine. Reaction R01960. No gene is listed for this step.
Step 4: 3-Hydroxy-L-kynurenine <=> 3-Hydroxyanthranilate. 3-Hydroxy-L-kynurenine + H2O <=> 3-Hydroxyanthranilate + L-Alanine (R02668, EC 3.7.1.3). Catalysed by kynureninase: K6T13_12135.
Step 5: 3-Hydroxyanthranilate <=> 2-Amino-3-carboxymuconate semialdehyde. Reaction R02665. No gene is listed for this step.
Step 6: 2-Amino-3-carboxymuconate semialdehyde <=> Quinolinate. Quinolinate + H2O <=> 2-Amino-3-carboxymuconate semialdehyde (R04293). Non-enzymatic.
Step 7: Quinolinate <=> Nicotinate D-ribonucleotide. Reaction R03348 (nadC), as in step 3 of reaction sequence 18.
Step 8: Nicotinate D-ribonucleotide <=> Deamino-NAD+. Reaction R03005 (nadD), as in step 4 of reaction sequence 18.
Step 9: Deamino-NAD+ <=> NAD+. Reaction R00257 (K6T13_06770), as in step 5 of reaction sequence 18.

[Reaction sequence 57 (genes listed for only part of it)]
Step 1: L-Tyrosine <=> 3-(4-Hydroxyphenyl)pyruvate. L-Tyrosine + 2-Oxoglutarate <=> 3-(4-Hydroxyphenyl)pyruvate + L-Glutamate (R00734, EC 2.6.1.1, 2.6.1.9). Catalysed by aspartate aminotransferase: K6T13_02185; histidinol-phosphate aminotransferase: K6T13_10555, hisC.
Step 2: 3-(4-Hydroxyphenyl)pyruvate <=> Homogentisate. 3-(4-Hydroxyphenyl)pyruvate + Oxygen <=> Homogentisate + CO2 (R02521, EC 1.13.11.27). Catalysed by 4-hydroxyphenylpyruvate dioxygenase: hppD (K6T13_13035).
Step 3: Homogentisate <=> 4-Maleylacetoacetate. Homogentisate + Oxygen <=> 4-Maleylacetoacetate (R02519, EC 1.13.11.5). Catalysed by homogentisate 1,2-dioxygenase: K6T13_02115.
Step 4: 4-Maleylacetoacetate <=> 4-Fumarylacetoacetate. Reaction R03181. No gene is listed for this step.
Step 5: 4-Fumarylacetoacetate <=> Acetoacetate + Fumarate. Acetoacetate + Fumarate <=> 4-Fumarylacetoacetate + H2O (R01364, EC 3.7.1.2). Catalysed by fumarylacetoacetase: fahA (K6T13_02080).

[Reaction sequence 58 (genes listed for only part of it)]
Step 1: L-Valine <=> 3-Methyl-2-oxobutanoic acid. Reaction R01214 (K6T13_07365, K6T13_07670, K6T13_12040), as in step 5 of reaction sequence 4.
Step 2: 3-Methyl-2-oxobutanoic acid <=> 2-Dehydropantoate. 5,10-Methylenetetrahydrofolate + 3-Methyl-2-oxobutanoic acid + H2O <=> Tetrahydrofolate + 2-Dehydropantoate (R01226, EC 2.1.2.11). Catalysed by 3-methyl-2-oxobutanoate hydroxymethyltransferase: panB (K6T13_06750).
Step 3: 2-Dehydropantoate <=> (R)-Pantoate. Reaction R02472. No gene is listed for this step.
Step 4: New starting compound: L-Aspartate <=> beta-Alanine. L-Aspartate <=> beta-Alanine + CO2 (R00489, EC 4.1.1.11). Catalysed by aspartate 1-decarboxylase: K6T13_01550.
Step 5: (R)-Pantoate + beta-Alanine <=> Pantothenate. ATP + (R)-Pantoate + beta-Alanine <=> AMP + Diphosphate + Pantothenate (R02473, EC 6.3.2.1). Catalysed by pantoate--beta-alanine ligase: panC (K6T13_01545).

[Reaction sequence 59 (genes listed for only part of it)]
Step 1: 5-Amino-6-(1-D-ribitylamino)uracil <=> 5-Amino-5-(4-hydroxybenzyl)-6-(D-ribitylimino)-5,6-dihydrouracil. Reaction R12161. No gene is listed for this step.
Step 2: 5-Amino-5-(4-hydroxybenzyl)-6-(D-ribitylimino)-5,6-dihydrouracil <=> 7,8-Didemethyl-8-hydroxy-5-deazariboflavin. Reaction R12162. No gene is listed for this step.
Step 3: New starting compound: (2S)-2-Phospholactate <=> (2S)-Lactyl-2-diphospho-5'-guanosine. (2S)-2-Phospholactate + GTP <=> (2S)-Lactyl-2-diphospho-5'-guanosine + Diphosphate (R09397, EC 2.7.7.68). Catalysed by 2-phospho-L-lactate/phosphoenolpyruvate guanylyltransferase: cofC (K6T13_11870).
Step 4: (2S)-Lactyl-2-diphospho-5'-guanosine + 7,8-Didemethyl-8-hydroxy-5-deazariboflavin <=> Coenzyme F420-0. 7,8-Didemethyl-8-hydroxy-5-deazariboflavin + (2S)-Lactyl-2-diphospho-5'-guanosine <=> Coenzyme F420-0 + GMP (R09398, EC 2.7.8.28). Catalysed by LPPG:FO 2-phospho-L-lactate transferase: cofD (K6T13_04835).
Step 5: Coenzyme F420-0 <=> Coenzyme F420-1. Coenzyme F420-0 + GTP + L-Glutamate <=> Coenzyme F420-1 + GDP + Orthophosphate (R09399, EC 6.3.2.31). Catalysed by dehydro coenzyme F420 reductase / coenzyme F420-0:L-glutamate ligase / coenzyme F420-1:gamma-L-glutamate ligase: cofE (K6T13_04830).
Step 6: Coenzyme F420-1 <=> Coenzyme F420. Coenzyme F420-1 + GTP + L-Glutamate <=> Coenzyme F420 + GDP + Orthophosphate (R09400, EC 6.3.2.34). Catalysed by dehydro coenzyme F420 reductase / coenzyme F420-0:L-glutamate ligase / coenzyme F420-1:gamma-L-glutamate ligase: cofE.

[Reaction sequence 60 (genes listed for only part of it)]
Step 1: D-Glucose 1-phosphate <=> ADP-glucose. ATP + D-Glucose 1-phosphate <=> Diphosphate + ADP-glucose (R00948, EC 2.7.7.27). Catalysed by glucose-1-phosphate adenylyltransferase: glgC (K6T13_03395), K6T13_06755.
Step 2: ADP-glucose <=> Amylose. Reaction R02421. No gene is listed for this step.
Step 3: Amylose <=> Starch (R02110, EC 2.4.1.18). Catalysed by 1,4-alpha-glucan branching enzyme: glgB (K6T13_06020).
Step 4: Starch <=> Maltodextrin. Starch + n H2O <=> (n+1) Maltodextrin (R11261, EC 3.2.1.68). Catalysed by isoamylase: glgX (K6T13_00910), glgX (K6T13_06045).
Step 5: Maltodextrin <=> 1-alpha-D-[(1->4)-alpha-D-Glucosyl](n-1)-alpha-D-glucopyranoside. Reaction R01824. No gene is listed for this step.
Step 6: 1-alpha-D-[(1->4)-alpha-D-Glucosyl](n-1)-alpha-D-glucopyranoside <=> alpha,alpha-Trehalose. 1-alpha-D-[(1->4)-alpha-D-Glucosyl](n-1)-alpha-D-glucopyranoside + H2O <=> alpha,alpha-Trehalose + Maltodextrin (R11256, EC 3.2.1.141). Catalysed by maltooligosyltrehalose trehalohydrolase: treZ (K6T13_00900).

[Reaction sequence 61 (genes listed for only part of it)]
Step 1: GTP <=> (8S)-3',8-Cyclo-7,8-dihydroguanosine 5'-triphosphate. GTP + S-Adenosyl-L-methionine + Reduced acceptor <=> (8S)-3',8-Cyclo-7,8-dihydroguanosine 5'-triphosphate + 5'-Deoxyadenosine + L-Methionine + Acceptor (R09394, EC 4.1.99.22). Catalysed by GTP 3',8-cyclase: moaA (K6T13_08735).
Step 2: (8S)-3',8-Cyclo-7,8-dihydroguanosine 5'-triphosphate <=> Precursor Z. (8S)-3',8-Cyclo-7,8-dihydroguanosine 5'-triphosphate + H2O <=> Precursor Z + Diphosphate (R11372, EC 4.6.1.17). Catalysed by cyclic pyranopterin monophosphate synthase: moaC (K6T13_02525).
Step 3: Precursor Z <=> Molybdopterin. Precursor Z + 2 Thiocarboxy-[sulfur-carrier protein] <=> Molybdopterin + 2 Sulfur-carrier protein (R09395, EC 2.8.1.12). Catalysed by molybdopterin synthase catalytic subunit: K6T13_05335.
Step 4: Molybdopterin <=> Adenylated molybdopterin. Reaction R09726. No gene is listed for this step.
Step 5: Adenylated molybdopterin <=> Molybdoenzyme molybdenum cofactor. Adenylated molybdopterin + Molybdate <=> Molybdoenzyme molybdenum cofactor + AMP + H2O (R09735, EC 2.10.1.1). Catalysed by molybdopterin molybdotransferase: K6T13_02520.

[Reaction sequence 62 (genes listed for only part of it)]
Step 1: Decaprenol phosphate + UDP-N-acetyl-D-glucosamine <=> GlcNAc-pyrophosphoryldecaprenol. UDP-N-acetyl-D-glucosamine + Decaprenol phosphate <=> UMP + GlcNAc-pyrophosphoryldecaprenol (R12075, EC 2.7.8.35). Catalysed by UDP-GlcNAc:undecaprenyl-phosphate/decaprenyl-phosphate GlcNAc-1-phosphate transferase: K6T13_05790.
Step 2: GlcNAc-pyrophosphoryldecaprenol + dTDP-L-rhamnose <=> Rhamnosyl-N-acetyl-glucosaminyl-decaprenyl diphosphate. Reaction R12077. No gene is listed for this step.
Step 3: Rhamnosyl-N-acetyl-glucosaminyl-decaprenyl diphosphate + UDP-alpha-D-galactofuranose <=> Glycolipid 3. UDP-alpha-D-galactofuranose + Rhamnosyl-N-acetyl-glucosaminyl-decaprenyl diphosphate <=> UDP + Glycolipid 3 (R12078, EC 2.4.1.287). Catalysed by rhamnopyranosyl-N-acetylglucosaminyl-diphospho-decaprenol beta-1,3/1,4-galactofuranosyltransferase: K6T13_04780, K6T13_04785.
Step 4: Glycolipid 3 <=> Glycolipid 4. UDP-alpha-D-galactofuranose + Glycolipid 3 <=> UDP + Glycolipid 4 (R12079, EC 2.4.1.287). Catalysed by rhamnopyranosyl-N-acetylglucosaminyl-diphospho-decaprenol beta-1,3/1,4-galactofuranosyltransferase: K6T13_04780, K6T13_04785.
Step 5: Glycolipid 4 <=> Glycolipid 5. UDP-alpha-D-galactofuranose + Glycolipid 4 <=> UDP + Glycolipid 5 (R12080, EC 2.4.1.288). Catalysed by galactofuranosylgalactofuranosylrhamnosyl-N-acetylglucosaminyl-diphospho-decaprenol beta-1,5/1,6-galactofuranosyltransferase: K6T13_04795.

[Reaction sequence 63]
Step 1: Chorismate <=> Prephenate (R01715, EC 5.4.99.5). Catalysed by chorismate mutase: aroH (K6T13_08085).
Step 2: Prephenate <=> Phenylpyruvate. Prephenate <=> Phenylpyruvate + H2O + CO2 (R01373, EC 4.2.1.51). Catalysed by prephenate dehydratase: K6T13_00640.
Step 3: Phenylpyruvate <=> L-Phenylalanine. L-Phenylalanine + 2-Oxoglutarate <=> Phenylpyruvate + L-Glutamate (R00694, EC 2.6.1.1, 2.6.1.9). Catalysed by aspartate aminotransferase: K6T13_02185; histidinol-phosphate aminotransferase: K6T13_10555, hisC.

[Reaction sequence 64 (genes listed for only part of it)]
Step 1: L-Glutamate <=> 4-Aminobutanoate. Reaction R00261. No gene is listed for this step.
Step 2: 4-Aminobutanoate <=> Succinate semialdehyde. 4-Aminobutanoate + 2-Oxoglutarate <=> Succinate semialdehyde + L-Glutamate (R01648, EC 2.6.1.19). Catalysed by 4-aminobutyrate aminotransferase / (S)-3-amino-2-methylpropionate transaminase / 5-aminovalerate transaminase: gabT (K6T13_11410).
Step 3: Succinate semialdehyde <=> Succinate. Succinate semialdehyde + NAD+ + H2O <=> Succinate + NADH + H+ (R00713, EC 1.2.1.16). Catalysed by succinate-semialdehyde dehydrogenase / glutarate-semialdehyde dehydrogenase: K6T13_03945, K6T13_07335, K6T13_16750. Alternatively: Succinate semialdehyde + NADP+ + H2O <=> Succinate + NADPH + H+ (R00714, EC 1.2.1.16, 1.2.1.79). Catalysed by succinate-semialdehyde dehydrogenase / glutarate-semialdehyde dehydrogenase: K6T13_03945, K6T13_07335, K6T13_16750.

[Reaction sequence 65]
Step 1: Dimethylallyl diphosphate + Isopentenyl diphosphate <=> Geranyl diphosphate. Dimethylallyl diphosphate + Isopentenyl diphosphate <=> Diphosphate + Geranyl diphosphate (R01658, EC 2.5.1.1). Catalysed by geranylgeranyl diphosphate synthase, type I: K6T13_10780.
Step 2: Geranyl diphosphate + Isopentenyl diphosphate <=> trans,trans-Farnesyl diphosphate. Geranyl diphosphate + Isopentenyl diphosphate <=> Diphosphate + trans,trans-Farnesyl diphosphate (R02003, EC 2.5.1.10). Catalysed by geranylgeranyl diphosphate synthase, type I: K6T13_10780.
Step 3: trans,trans-Farnesyl diphosphate + Isopentenyl diphosphate <=> Geranylgeranyl diphosphate. trans,trans-Farnesyl diphosphate + Isopentenyl diphosphate <=> Diphosphate + Geranylgeranyl diphosphate (R02061, EC 2.5.1.29). Catalysed by geranylgeranyl diphosphate synthase, type I: K6T13_10780.

[Reaction sequence 66 (genes listed for only part of it)]
Step 1: L-Methionine <=> S-Adenosyl-L-methionine. Orthophosphate + Diphosphate + S-Adenosyl-L-methionine <=> ATP + L-Methionine + H2O (R00177, EC 2.5.1.6). Catalysed by S-adenosylmethionine synthetase: metK (K6T13_07740).
Step 2: S-Adenosyl-L-methionine <=> S-Adenosyl-L-homocysteine. Reaction R04858. No gene is listed for this step.
Step 3: S-Adenosyl-L-homocysteine <=> L-Homocysteine. S-Adenosyl-L-homocysteine + H2O <=> Adenosine + L-Homocysteine (R00192, EC 3.13.2.1). Catalysed by adenosylhomocysteinase: ahcY (K6T13_04885).
Step 4: L-Serine + L-Homocysteine <=> L-Cystathionine. L-Serine + L-Homocysteine <=> L-Cystathionine + H2O (R01290, EC 4.2.1.22). Catalysed by cystathionine beta-synthase: K6T13_03830.

[Reaction sequence 67 (genes listed for only part of it)]
Step 1: L-Histidine <=> Urocanate. L-Histidine <=> Urocanate + Ammonia (R01168, EC 4.3.1.3). Catalysed by histidine ammonia-lyase: hutH (K6T13_15955).
Step 2: Urocanate <=> 4-Imidazolone-5-propanoate. 4-Imidazolone-5-propanoate <=> Urocanate + H2O (R02914, EC 4.2.1.49). Catalysed by urocanate hydratase: hutU (K6T13_15950).
Step 3: 4-Imidazolone-5-propanoate <=> N-Formimino-L-glutamate. 4-Imidazolone-5-propanoate + H2O <=> N-Formimino-L-glutamate (R02288, EC 3.5.2.7). Catalysed by imidazolonepropionase: hutI (K6T13_15905).
Step 4: N-Formimino-L-glutamate <=> N-Formyl-L-glutamate. Reaction R02286. No gene is listed for this step.
Step 5: N-Formyl-L-glutamate <=> L-Glutamate. Reaction R00525. No gene is listed for this step.

[Reaction sequence 68 (genes listed for only part of it)]
Step 1: Sulfate <=> Adenylyl sulfate. ATP + Sulfate <=> Diphosphate + Adenylyl sulfate (R00529, EC 2.7.7.4). Catalysed by sulfate adenylyltransferase subunit 1: cysN (K6T13_15180); sulfate adenylyltransferase subunit 2: cysD (K6T13_15175).
Step 2: Adenylyl sulfate <=> 3'-Phosphoadenylyl sulfate. Reaction R00509. No gene is listed for this step.
Step 3: 3'-Phosphoadenylyl sulfate <=> Sulfite. Thioredoxin + 3'-Phosphoadenylyl sulfate <=> Thioredoxin disulfide + Sulfite + Adenosine 3',5'-bisphosphate (R02021, EC 1.8.4.8). Catalysed by phosphoadenosine phosphosulfate reductase: K6T13_07225.
Step 4: Sulfite <=> Hydrogen sulfide. Hydrogen sulfide + 6 Oxidized ferredoxin + 3 H2O <=> Sulfite + 6 Reduced ferredoxin + 6 H+ (R00859, EC 1.8.7.1). Catalysed by sulfite reductase (ferredoxin): K6T13_07235.

[Reaction sequence 69 (genes listed for only part of it)]
Step 1: Pyruvate <=> (R)-2-Methylmalate. Reaction R07399. No gene is listed for this step.
Step 2: (R)-2-Methylmalate <=> 2-Methylmaleate. (R)-2-Methylmalate <=> 2-Methylmaleate + H2O (R03896, EC 4.2.1.35). Catalysed by 3-isopropylmalate/(R)-2-methylmalate dehydratase large subunit: leuC; 3-isopropylmalate/(R)-2-methylmalate dehydratase small subunit: leuD.
Step 3: 2-Methylmaleate <=> D-erythro-3-Methylmalate. 2-Methylmaleate + H2O <=> D-erythro-3-Methylmalate (R03898, EC 4.2.1.35). Catalysed by 3-isopropylmalate/(R)-2-methylmalate dehydratase large subunit: leuC; 3-isopropylmalate/(R)-2-methylmalate dehydratase small subunit: leuD.
Step 4: D-erythro-3-Methylmalate <=> 2-Oxobutanoate. 2-Oxobutanoate + CO2 + NADH + H+ <=> D-erythro-3-Methylmalate + NAD+ (R00994, EC 1.1.1.85). Catalysed by 3-isopropylmalate dehydrogenase: K6T13_12060.

[Reaction sequence 70 (genes listed for only part of it)]
Step 1: D-Glucose 1-phosphate <=> dTDP-glucose. dTTP + D-Glucose 1-phosphate <=> Diphosphate + dTDP-glucose (R02328, EC 2.7.7.24). Catalysed by glucose-1-phosphate thymidylyltransferase: rfbA (K6T13_15115).
Step 2: dTDP-glucose <=> dTDP-4-oxo-6-deoxy-D-glucose. dTDP-glucose <=> dTDP-4-oxo-6-deoxy-D-glucose + H2O (R06513, EC 4.2.1.46). Catalysed by dTDP-glucose 4,6-dehydratase: rfbB (K6T13_15120).
Step 3: dTDP-4-oxo-6-deoxy-D-glucose <=> dTDP-4-amino-4,6-dideoxy-D-galactose. dTDP-4-amino-4,6-dideoxy-D-galactose + 2-Oxoglutarate <=> dTDP-4-oxo-6-deoxy-D-glucose + L-Glutamate (R04438, EC 2.6.1.59). Catalysed by dTDP-4-amino-4,6-dideoxygalactose transaminase: rffA (K6T13_13650).
Step 4: dTDP-4-amino-4,6-dideoxy-D-galactose <=> dTDP-4-acetamido-4,6-dideoxy-alpha-D-galactose. Reaction R10142. No gene is listed for this step.

[Reaction sequence 71]
Step 1: Starch <=> D-Glucose 1-phosphate. Starch + Orthophosphate <=> Amylose + D-Glucose 1-phosphate (R02111, EC 2.4.1.1). Catalysed by glycogen phosphorylase: glgP (K6T13_06040); 4-alpha-glucanotransferase: malQ (K6T13_14855).
Step 2: D-Glucose 1-phosphate <=> D-Glucose 6-phosphate (R08639, EC 5.4.2.2). Catalysed by phosphoglucomutase: pgm.

[Further reactions]
  Acetoacetyl-[acp] <=> (3R)-3-Hydroxybutanoyl-[acyl-carrier protein]. (3R)-3-Hydroxybutanoyl-[acyl-carrier protein] + NADP+ <=> Acetoacetyl-[acp] + NADPH + H+ (R04533, EC 1.1.1.100). Catalysed by 3-oxoacyl-[acyl-carrier protein] reductase: K6T13_06130, K6T13_08295, K6T13_08725, K6T13_08755, fabG (K6T13_13085).
  Butyryl-[acp] + Malonyl-[acyl-carrier protein] <=> 3-Oxohexanoyl-[acp]. Butyryl-[acp] + Malonyl-[acyl-carrier protein] <=> 3-Oxohexanoyl-[acp] + CO2 + Acyl-carrier protein (R04952, EC 2.3.1.179). Catalysed by 3-oxoacyl-[acyl-carrier-protein] synthase II: K6T13_06580.
  3-Oxohexanoyl-[acp] <=> (3R)-3-Hydroxyhexanoyl-[acyl-carrier protein]. (3R)-3-Hydroxyhexanoyl-[acyl-carrier protein] + NADP+ <=> 3-Oxohexanoyl-[acp] + NADPH + H+ (R04953, EC 1.1.1.100). Catalysed by 3-oxoacyl-[acyl-carrier protein] reductase: K6T13_06130, K6T13_08295, K6T13_08725, K6T13_08755, fabG.
  Hexanoyl-[acp] + Malonyl-[acyl-carrier protein] <=> 3-Oxooctanoyl-[acp]. Hexanoyl-[acp] + Malonyl-[acyl-carrier protein] <=> 3-Oxooctanoyl-[acp] + CO2 + Acyl-carrier protein (R04957, EC 2.3.1.179). Catalysed by 3-oxoacyl-[acyl-carrier-protein] synthase II: K6T13_06580.
  3-Oxooctanoyl-[acp] <=> (3R)-3-Hydroxyoctanoyl-[acyl-carrier protein]. (3R)-3-Hydroxyoctanoyl-[acyl-carrier protein] + NADP+ <=> 3-Oxooctanoyl-[acp] + NADPH + H+ (R04536, EC 1.1.1.100). Catalysed by 3-oxoacyl-[acyl-carrier protein] reductase: K6T13_06130, K6T13_08295, K6T13_08725, K6T13_08755, fabG.
  Octanoyl-[acp] + Malonyl-[acyl-carrier protein] <=> 3-Oxodecanoyl-[acp]. Octanoyl-[acp] + Malonyl-[acyl-carrier protein] <=> 3-Oxodecanoyl-[acp] + CO2 + Acyl-carrier protein (R04960, EC 2.3.1.179). Catalysed by 3-oxoacyl-[acyl-carrier-protein] synthase II: K6T13_06580.
  3-Oxodecanoyl-[acp] <=> (3R)-3-Hydroxydecanoyl-[acyl-carrier protein]. (3R)-3-Hydroxydecanoyl-[acyl-carrier protein] + NADP+ <=> 3-Oxodecanoyl-[acp] + NADPH (R04534, EC 1.1.1.100). Catalysed by 3-oxoacyl-[acyl-carrier protein] reductase: K6T13_06130, K6T13_08295, K6T13_08725, K6T13_08755, fabG.
  Decanoyl-[acp] + Malonyl-[acyl-carrier protein] <=> 3-Oxododecanoyl-[acp]. Decanoyl-[acp] + Malonyl-[acyl-carrier protein] <=> 3-Oxododecanoyl-[acp] + CO2 + Acyl-carrier protein (R04963, EC 2.3.1.179). Catalysed by 3-oxoacyl-[acyl-carrier-protein] synthase II: K6T13_06580.
  3-Oxododecanoyl-[acp] <=> (3R)-3-Hydroxydodecanoyl-[acyl-carrier protein]. (3R)-3-Hydroxydodecanoyl-[acyl-carrier protein] + NADP+ <=> 3-Oxododecanoyl-[acp] + NADPH + H+ (R04964, EC 1.1.1.100). Catalysed by 3-oxoacyl-[acyl-carrier protein] reductase: K6T13_06130, K6T13_08295, K6T13_08725, K6T13_08755, fabG.
  Dodecanoyl-[acyl-carrier protein] + Malonyl-[acyl-carrier protein] <=> 3-Oxotetradecanoyl-[acp]. Dodecanoyl-[acyl-carrier protein] + Malonyl-[acyl-carrier protein] <=> 3-Oxotetradecanoyl-[acp] + CO2 + Acyl-carrier protein (R04726, EC 2.3.1.179). Catalysed by 3-oxoacyl-[acyl-carrier-protein] synthase II: K6T13_06580.
  3-Oxotetradecanoyl-[acp] <=> (3R)-3-Hydroxytetradecanoyl-[acyl-carrier protein]. (3R)-3-Hydroxytetradecanoyl-[acyl-carrier protein] + NADP+ <=> 3-Oxotetradecanoyl-[acp] + NADPH + H+ (R04566, EC 1.1.1.100). Catalysed by 3-oxoacyl-[acyl-carrier protein] reductase: K6T13_06130, K6T13_08295, K6T13_08725, K6T13_08755, fabG.
  Tetradecanoyl-[acp] + Malonyl-[acyl-carrier protein] <=> 3-Oxohexadecanoyl-[acp]. Tetradecanoyl-[acp] + Malonyl-[acyl-carrier protein] <=> 3-Oxohexadecanoyl-[acp] + CO2 + Acyl-carrier protein (R04968, EC 2.3.1.179). Catalysed by 3-oxoacyl-[acyl-carrier-protein] synthase II: K6T13_06580.
  3-Oxohexadecanoyl-[acp] <=> (3R)-3-Hydroxypalmitoyl-[acyl-carrier protein]. (3R)-3-Hydroxypalmitoyl-[acyl-carrier protein] + NADP+ <=> 3-Oxohexadecanoyl-[acp] + NADPH + H+ (R04543, EC 1.1.1.100). Catalysed by 3-oxoacyl-[acyl-carrier protein] reductase: K6T13_06130, K6T13_08295, K6T13_08725, K6T13_08755, fabG.
  (25R)-3alpha,7alpha,12alpha-Trihydroxy-5beta-cholestan-26-oyl-CoA <=> (25S)-3alpha,7alpha,12alpha-Trihydroxy-5beta-cholestan-26-oyl-CoA (R08734, EC 5.1.99.4). Catalysed by alpha-methylacyl-CoA racemase: K6T13_16690.
  (25R)-3alpha,7alpha-Dihydroxy-5beta-cholestanoyl-CoA <=> (25S)-3alpha,7alpha-Dihydroxy-5beta-cholestanoyl-CoA (R08739, EC 5.1.99.4). Catalysed by alpha-methylacyl-CoA racemase: K6T13_16690.
  3-Hydroxypropionyl-CoA <=> Propenoyl-CoA. 3-Hydroxypropionyl-CoA <=> Propenoyl-CoA + H2O (R03045, EC 4.2.1.17). Catalysed by enoyl-CoA hydratase: K6T13_05310, K6T13_06050; 3-hydroxyacyl-CoA dehydrogenase / enoyl-CoA hydratase / 3-hydroxybutyryl-CoA epimerase: K6T13_16635.
  Propanoyl-CoA <=> L-erythro-3-Methylmalyl-CoA. Propanoyl-CoA + Glyoxylate <=> L-erythro-3-Methylmalyl-CoA (R00934, EC 4.1.3.24). Catalysed by malyl-CoA/(S)-citramalyl-CoA lyase: K6T13_15930.
  (3S)-Citramalyl-CoA <=> Acetyl-CoA + Pyruvate (R00237, EC 4.1.3.25). Catalysed by malyl-CoA/(S)-citramalyl-CoA lyase: K6T13_15930.
  Long-chain trans-2-enoyl-[acyl-carrier protein] => Long-chain acyl-[acyl-carrier protein]. Long-chain acyl-[acyl-carrier protein] + NAD+ <=> Long-chain trans-2-enoyl-[acyl-carrier protein] + NADH + H+ (R13261, EC 1.3.1.118). Catalysed by meromycolic acid enoyl-[acyl-carrier protein] reductase: fabI (K6T13_08760).
  Very-long-chain trans-2-enoyl-[acyl-carrier protein] => Very-long-chain acyl-[acyl-carrier protein]. Very-long-chain acyl-[acyl-carrier protein] + NAD+ <=> Very-long-chain trans-2-enoyl-[acyl-carrier protein] + NADH + H+ (R13265, EC 1.3.1.118). Catalysed by meromycolic acid enoyl-[acyl-carrier protein] reductase: fabI.
  Ultra-long-chain mono-unsaturated trans-2-enoyl-[acyl-carrier protein] <=> Ultra-long-chain mono-unsaturated acyl-[acyl-carrier protein]. Ultra-long-chain mono-unsaturated acyl-[acyl-carrier protein] + NAD+ <=> Ultra-long-chain mono-unsaturated trans-2-enoyl-[acyl-carrier protein] + NADH + H+ (R13269, EC 1.3.1.118). Catalysed by meromycolic acid enoyl-[acyl-carrier protein] reductase: fabI.
  Ultra-long-chain di-unsaturated trans-2-enoyl-[acyl-carrier protein] <=> Ultra-long-chain di-unsaturated acyl-[acyl-carrier protein]. Ultra-long-chain di-unsaturated acyl-[acyl-carrier protein] + NAD+ <=> Ultra-long-chain di-unsaturated trans-2-enoyl-[acyl-carrier protein] + NADH + H+ (R13273, EC 1.3.1.118). Catalysed by meromycolic acid enoyl-[acyl-carrier protein] reductase: fabI.
  OPC8-CoA <=> trans-2-Enoyl-OPC8-CoA. OPC8-CoA + FAD <=> trans-2-Enoyl-OPC8-CoA + FADH2 (R07888, EC 1.3.3.6). Catalysed by acyl-CoA oxidase: K6T13_01435.
  OPC6-CoA <=> trans-2-Enoyl-OPC6-CoA. OPC6-CoA + FAD <=> trans-2-Enoyl-OPC6-CoA + FADH2 (R07892, EC 1.3.3.6). Catalysed by acyl-CoA oxidase: K6T13_01435.
  OPC4-CoA <=> trans-2-Enoyl-OPC4-CoA. OPC4-CoA + FAD <=> trans-2-Enoyl-OPC4-CoA + FADH2 (R07896, EC 1.3.3.6). Catalysed by acyl-CoA oxidase: K6T13_01435.
  (2S)-Ethylmalonyl-CoA <=> (2R)-Ethylmalonyl-CoA (R09979, EC 5.1.99.1). Catalysed by methylmalonyl-CoA/ethylmalonyl-CoA epimerase: mce.
  (2R)-Ethylmalonyl-CoA <=> (2S)-Methylsuccinyl-CoA (R09292, EC 5.4.99.63). Catalysed by ethylmalonyl-CoA mutase: K6T13_05870.
  2-Oxoglutarate <=> L-Glutamate. L-Glutamate + NADP+ + H2O <=> 2-Oxoglutarate + Ammonia + NADPH + H+ (R00248, EC 1.4.1.13). Catalysed by glutamate synthase (NADPH) large chain: gltB (K6T13_10435); glutamate synthase (NADPH) small chain: K6T13_10430.
  D-Erythrose 4-phosphate + Glycerone phosphate <=> Sedoheptulose 1,7-bisphosphate. Sedoheptulose 1,7-bisphosphate <=> Glycerone phosphate + D-Erythrose 4-phosphate (R01829, EC 4.1.2.13). Catalysed by fructose-bisphosphate aldolase, class II: K6T13_14145, fbaA.
  5'-Methylthioadenosine <=> S-Methyl-5-thio-D-ribose 1-phosphate. 5'-Methylthioadenosine + Orthophosphate <=> Adenine + S-Methyl-5-thio-D-ribose 1-phosphate (R01402, EC 2.4.2.28). Catalysed by 5'-methylthioadenosine phosphorylase: K6T13_07130; purine-nucleoside/S-methyl-5'-thioadenosine phosphorylase / adenosine deaminase: pgeF.
  Chorismate <=> 2-Amino-2-deoxyisochorismate. 2-Amino-2-deoxyisochorismate + L-Glutamate <=> Chorismate + L-Glutamine (R08956, EC 2.6.1.86). Catalysed by 2-amino-4-deoxychorismate synthase: K6T13_16420.
  Dolichyl phosphate D-mannose + [Protein]-L-serine <=> (Man)1 (Ser/Thr)1. Dolichyl phosphate D-mannose + [Protein]-L-serine <=> Dolichyl phosphate + G13027 (R07620, EC 2.4.1.109). Catalysed by dolichyl-phosphate-mannose-protein mannosyltransferase: K6T13_02640.
  5-Aminopentanoate <=> 5-Oxopentanoate. 5-Aminopentanoate + 2-Oxoglutarate <=> 5-Oxopentanoate + L-Glutamate (R02274, EC 2.6.1.48). Catalysed by 4-aminobutyrate aminotransferase / (S)-3-amino-2-methylpropionate transaminase / 5-aminovalerate transaminase: gabT.
  5-Oxopentanoate <=> Glutarate. 5-Oxopentanoate + NAD+ + H2O <=> Glutarate + NADH + H+ (R02401, EC 1.2.1.20). Catalysed by succinate-semialdehyde dehydrogenase / glutarate-semialdehyde dehydrogenase: K6T13_03945, K6T13_07335, K6T13_16750.
  (S)-2-Hydroxyglutarate <=> 2-Oxoglutarate. (S)-2-Hydroxyglutarate + Quinone <=> 2-Oxoglutarate + Hydroquinone (R12217, EC 1.1.5.13). Catalysed by (S)-2-hydroxyglutarate dehydrogenase: lhgO (K6T13_00825).
  Glutaryl-CoA <=> Crotonoyl-CoA. Glutaryl-CoA + Electron-transferring flavoprotein <=> Crotonoyl-CoA + Reduced electron-transferring flavoprotein + CO2 (R02488, EC 1.3.8.6). Catalysed by glutaryl-CoA dehydrogenase: K6T13_01065.
  L-Lysine <=> D-Lysine (R00460, EC 5.1.1.10). Catalysed by amino-acid racemase: K6T13_14995, K6T13_16880.
  Glycolate + Oxygen <=> Glyoxylate + Hydrogen peroxide (R00475, EC 1.1.3.15). Catalysed by glycolate dehydrogenase FAD-linked subunit: K6T13_11765.
  Glyoxylate + L-Glutamate <=> 2-Oxoglutarate + Glycine. Glycine + 2-Oxoglutarate <=> Glyoxylate + L-Glutamate (R00372, EC 2.6.1.44). Catalysed by alanine-glyoxylate transaminase / serine-glyoxylate transaminase / serine-pyruvate transaminase: K6T13_11755.
  Glyoxylate <=> Glycine. L-Alanine + Glyoxylate <=> Pyruvate + Glycine (R00369, EC 2.6.1.44). Catalysed by alanine-glyoxylate transaminase / serine-glyoxylate transaminase / serine-pyruvate transaminase: K6T13_11755.
  Malonyl-[acp] methyl ester <=> 3-Ketoglutaryl-[acp] methyl ester. Malonyl-[acp] methyl ester + Malonyl-[acyl-carrier protein] <=> 3-Ketoglutaryl-[acp] methyl ester + CO2 + Acyl-carrier protein (R10115, EC 2.3.1.179). Catalysed by 3-oxoacyl-[acyl-carrier-protein] synthase II: K6T13_06580.
  3-Ketoglutaryl-[acp] methyl ester <=> 3-Hydroxyglutaryl-[acp] methyl ester. 3-Ketoglutaryl-[acp] methyl ester + NADPH + H+ <=> 3-Hydroxyglutaryl-[acp] methyl ester + NADP+ (R10116, EC 1.1.1.100). Catalysed by 3-oxoacyl-[acyl-carrier protein] reductase: K6T13_06130, K6T13_08295, K6T13_08725, K6T13_08755, fabG.
  Glutaryl-[acp] methyl ester <=> 3-Ketopimeloyl-[acp] methyl ester. Glutaryl-[acp] methyl ester + Malonyl-[acyl-carrier protein] <=> 3-Ketopimeloyl-[acp] methyl ester + CO2 + Acyl-carrier protein (R10119, EC 2.3.1.179). Catalysed by 3-oxoacyl-[acyl-carrier-protein] synthase II: K6T13_06580.

The pathway described above: Metabolic pathways - Nocardioides coralli
KEGG pathway ncq01100
